v4.1.2 (Halion1/dFBA-Y.lipo): Lysine degradation
Organism: Yarrowia lipolytica
18 reactions and 18 genes.

reaction | equation | compartment | EC | gene rule | PMID
acetyl-CoA C-acetyltransferase | 2 acetyl-CoA → acetoacetyl-CoA + CoA | cytoplasm | 2.3.1.9 | YALI0B08536g or YALI0E11099g | -
acetyl-CoA C-acetyltransferase | 2 acetyl-CoA → acetoacetyl-CoA + CoA | mitochondrion | 2.3.1.9 | YALI0B08536g or YALI0E11099g | -
aldehyde dehydrogenase (acetylaldehyde, NAD) | acetaldehyde + H2O + NAD → acetate + 2 H+ + NADH | mitochondrion | 1.2.1.5 | YALI0C03025g or YALI0D07942g or YALI0E00264g or YALI0F04444g | 15256563
aldehyde dehydrogenase (acetylaldehyde, NADP) | acetaldehyde + H2O + NADP(+) → acetate + 2 H+ + NADPH | mitochondrion | 1.2.1.5 | YALI0C03025g or YALI0D07942g or YALI0E00264g or YALI0F04444g | 15256563
aldehyde dehydrogenase (indole-3-acetaldehyde, NAD) | H2O + indol-3-ylacetaldehyde + NAD → 2 H+ + indole-3-acetate + NADH | mitochondrion | 1.2.1.5 | YALI0C03025g or YALI0D07942g or YALI0E00264g or YALI0F04444g | -
aldehyde dehydrogenase (indole-3-acetaldehyde, NADP) | H2O + indol-3-ylacetaldehyde + NADP(+) → 2 H+ + indole-3-acetate + NADPH | mitochondrion | 1.2.1.5 | YALI0C03025g or YALI0D07942g or YALI0E00264g or YALI0F04444g | 9675847
Aminobutyraldehyde dehydrogenase | 4-aminobutanal + H2O + NAD → gamma-aminobutyrate + 2 H+ + NADH | mitochondrion | 1.2.1.5 | YALI0C03025g or YALI0D07942g or YALI0E00264g or YALI0F04444g | -
saccharopine dehydrogenase (NADP, L-glutamate forming) | H+ + L-allysine + L-glutamate + NADPH → H2O + L-saccharopine + NADP(+) | cytoplasm | 1.5.1.10 | YALI0D22891g | 3123231
saccharopine dehydrogenase (NAD, L-lysine forming) | H2O + L-saccharopine + NAD → 2-oxoglutarate + H+ + L-lysine + NADH | cytoplasm | 1.5.1.7 | YALI0B15444g | 3928261
aldehyde dehydrogenase (acetaldehyde, NADP) | acetaldehyde + H2O + NADP(+) → acetate + 2 H+ + NADPH | cytoplasm | 1.2.1.4 | YALI0C03025g or YALI0D07942g or YALI0E00264g or YALI0F04444g | 15256563
aldehyde dehydrogenase (indole-3-acetaldehyde, NADP) | H2O + indol-3-ylacetaldehyde + NADP(+) → 2 H+ + indole-3-acetate + NADPH | cytoplasm | 1.2.1.4 | YALI0C03025g or YALI0D07942g or YALI0E00264g or YALI0F04444g | -
succinate-semialdehyde dehydrogenase (NADP) | H2O + NADP(+) + succinic semialdehyde → 2 H+ + NADPH + succinate | cytoplasm | 1.2.1.16 | YALI0F26191g | 11031268
2-oxoadipate dehydrogenase | 2-oxoadipic acid + CoA + NAD → CO2 + NADH + glutaryl-CoA | mitochondrion | 1.3.8.6 | YALI0F23749g | -
crotonyl-CoA hydratase | H2O + crotonoyl-CoA ⇌ (S)-3-hydroxybutanoyl-CoA | mitochondrion | 4.2.1.17 | YALI0B10406g | -
(S)-3-Hydroxybutanoyl-CoA oxidoreductase | NAD + (S)-3-hydroxybutanoyl-CoA → acetoacetyl-CoA + H+ + NADH | mitochondrion | 1.1.1.35 | YALI0C08811g | -
glycine-cleavage complex (lipoamide) | dihydrolipoamide + NAD → H+ + lipoamide + NADH | mitochondrion | 1.2.4.2, 1.4.4.2, 1.8.1.4, 2.1.2.10, 2.3.1.61 | YALI0E00242g and YALI0F02849g and YALI0D20768g and YALI0A09856g | -
oxoglutarate dehydrogenase (lipoamide) | 2-oxoglutarate + H+ + lipoamide → CO2 + S(8)-succinyldihydrolipoamide | mitochondrion | 1.2.4.2, 1.8.1.4, 2.3.1.61 | YALI0E16929g and YALI0D20768g and YALI0E33517g | 10224250
oxoglutarate dehydrogenase (dihydrolipoamide S-succinyltransferase) | CoA + S(8)-succinyldihydrolipoamide → dihydrolipoamide + succinyl-CoA | mitochondrion | 1.2.4.2, 1.8.1.4, 2.3.1.61 | YALI0E16929g and YALI0D20768g and YALI0E33517g | 2178788

Genes: YALI0B08536g, YALI0E11099g, YALI0C03025g, YALI0D07942g, YALI0E00264g, YALI0F04444g, YALI0E00242g, YALI0F02849g, YALI0D20768g, YALI0A09856g, YALI0E16929g, YALI0E33517g, YALI0B15444g, YALI0D22891g, YALI0F26191g, YALI0F23749g, YALI0B10406g, YALI0C08811g